Citric Acid Cycle in Morganella morganii subsp morganii KT
Subsystem of EMBL GEMs Morganella morganii subsp morganii KT, a genome-scale metabolic model of Morganella morganii subsp morganii KT. It holds 12 reactions and 20 genes.
The model file names no subsystems; reactions are grouped by the subsystem or pathway that their identifiers have in BiGG, VMH, KEGG or MetaCyc, so a group may be only a fragment of its pathway.

1. Fumarate reductase
   Fumarate + Menaquinol 8 → Menaquinone 8 + Succinate  (cytosol)
   Genes: WP_004236224.1 and WP_004236225.1 and WP_004236226.1 and WP_015422988.1

2. Succinyl-CoA synthetase (ADP-forming), EC 6.2.1.5
   ATP + CoA + Succinate ⇌ ADP + Phosphate + Succinyl-CoA  (cytosol)
   Genes: WP_004235648.1 and WP_004235649.1

3. Fumarate reductase, EC 1.3.99.1
   2-Demethylmenaquinol 8 + Fumarate → 2-Demethylmenaquinone 8 + Succinate  (cytosol)
   Genes: WP_004236224.1 and WP_004236225.1 and WP_004236226.1 and WP_015422988.1

4. Fumarase, EC 4.2.1.2
   Fumarate + H2O ⇌ L-Malate  (cytosol)
   Genes: WP_004236173.1 or WP_004238382.1

5. Malate dehydrogenase, EC 1.1.1.37
   L-Malate + NAD+ ⇌ H+ + NADH + Oxaloacetate  (cytosol)
   Genes: WP_004234526.1

6. Citrate synthase, EC 2.3.3.3
   Acetyl-CoA + H2O + Oxaloacetate → Citrate + CoA + H+  (cytosol)
   Genes: WP_004235639.1

7. Aconitase, EC 4.2.1.3
   Citrate ⇌ Isocitrate  (cytosol)
   Genes: WP_004238137.1 or WP_015422915.1

8. Aconitase (half-reaction B, Isocitrate hydro-lyase), EC 4.2.1.3
   Cis-Aconitate + H2O ⇌ Isocitrate  (cytosol)
   Genes: WP_004238137.1 or WP_015422915.1

9. Isocitrate dehydrogenase (NADP), EC 1.1.1.42
   Isocitrate + NADP+ ⇌ 2-Oxoglutarate + CO2 + NADPH  (cytosol)
   Genes: WP_004238119.1

10. 2-Oxogluterate dehydrogenase, EC 2.3.1.61
   2-Oxoglutarate + CoA + NAD+ → CO2 + NADH + Succinyl-CoA  (cytosol)
   Genes: WP_004235645.1 and WP_004235646.1 and WP_004238360.1

11. Aconitase (half-reaction A, Citrate hydro-lyase), EC 4.2.1.3
   Citrate ⇌ Cis-Aconitate + H2O  (cytosol)
   Genes: WP_004238137.1 or WP_015422915.1

12. Succinate dehydrogenase, EC 1.3.5.1
   FADH2 + Fumarate → FAD + Succinate  (cytosol)
   Genes: WP_004235642.1 and WP_004235643.1 and WP_004235644.1 and WP_015422545.1

Genes: WP_004238137.1, WP_015422915.1, WP_004235645.1, WP_004235646.1, WP_004238360.1, WP_004235639.1, WP_004236224.1, WP_004236225.1, WP_004236226.1, WP_015422988.1, WP_004236173.1, WP_004238382.1, WP_004238119.1, WP_004234526.1, WP_004235642.1, WP_004235643.1, WP_004235644.1, WP_015422545.1, WP_004235648.1, WP_004235649.1